Folate biosynthesis in Photobacterium profundum SS9
Subsystem of Path2Models BMID000000140369, a genome-scale metabolic model of Photobacterium profundum SS9. It holds 25 reactions and 18 genes.
The model assigns no subsystems; reactions are grouped by the KEGG pathway of their KEGG reaction, so a group may be only a fragment of its pathway. Arrows are two-way because the pipeline did not curate directions.

reaction | equation | compartment | EC | gene rule | PMID
MNXR14999_i: dihydrofolate:NAD+ oxidoreductase | H(+) + NADH(2-) + folate <=> dihydrofolate(2-) + NAD(+) | intracellular | 1.5.1.3 | PBPRA0399 | -
MNXR14705_i: 5,6,7,8-tetrahydrofolate:NAD+ oxidoreductase | H(+) + NADH(2-) + dihydrofolate(2-) <=> (6S)-5,6,7,8-tetrahydrofolate + NAD(+) | intracellular | 1.5.1.3 | PBPRA0399 | -
MNXR14706_i: 5,6,7,8-tetrahydrofolate:NAD+ oxidoreductase | 2 H(+) + 2 NADH(2-) + folate <=> (6S)-5,6,7,8-tetrahydrofolate + 2 NAD(+) | intracellular | 1.5.1.3 | PBPRA0399 | -
MNXR1561_i: 5,6,7,8-tetrahydrofolate:NADP+ oxidoreductase | H(+) + dihydrofolate(2-) + NADPH <=> NADP(+) + (6S)-5,6,7,8-tetrahydrofolate | intracellular | 1.5.1.3 | PBPRA0399 | -
MNXR2269_i: dihydrofolate:NADP+ oxidoreductase | H(+) + NADPH + folate <=> dihydrofolate(2-) + NADP(+) | intracellular | 1.5.1.3 | PBPRA0399 | -
MNXR32670_i: 7,8-dihydropteroate:L-glutamate ligase (ADP-forming) | H(+) + dihydrofolate(2-) + ADP + phosphate <=> ATP + L-glutamate + 7,8-dihydropteroate | intracellular | 6.3.2.12, 6.3.2.17 | PBPRA2651 | -
MNXR55231_i: 2-amino-4-hydroxy-6-hydroxymethyl-7,8-dihydropteridine-diphosphate:4-aminobenzoate 2-amino-4-hydroxydihydropteridine-6-methenyltransferase | 2-Amino-4-hydroxy-6-hydroxymethyl-7,8-dihydropteridine diphosphate + 4-aminobenzoate <=> diphosphate(3-) + 7,8-dihydropteroate | intracellular | 2.5.1.15 | PBPRA0605 | -
MNXR1587_i: 2-amino-4-hydroxy-6-hydroxymethyl-7,8-dihydropteridine:4-aminobenzoate 2-amino-4-hydroxydihydropteridine-6-methenyltransferase | H2O + 7,8-dihydropteroate <=> 4-aminobenzoate + 2-amino-6-(hydroxymethyl)-7,8-dihydropteridin-4-ol | intracellular | 2.5.1.15 | PBPRA0605 | -
MNXR55638_i: ATP:2-amino-4-hydroxy-6-hydroxymethyl-7,8-dihydropteridine 6'-pyrophosphotransferase | H(+) + 2-Amino-4-hydroxy-6-hydroxymethyl-7,8-dihydropteridine diphosphate + AMP <=> ATP + 2-amino-6-(hydroxymethyl)-7,8-dihydropteridin-4-ol | intracellular | 2.7.6.3 | PBPRA0437 or PBPRA3174 | -
MNXR1567_i: 2-amino-4-hydroxy-6-(D-erythro-1,2,3-trihydroxypropyl)-7,8-dihydropteridine glycolaldehyde-lyase | 7,8-dihydroneopterin <=> glycolaldehyde + 2-amino-6-(hydroxymethyl)-7,8-dihydropteridin-4-ol | intracellular | 4.1.2.25 | PBPRA0436 | -
MNXR467_i: 4-amino-4-deoxychorismate pyruvate-lyase | H(+) + pyruvate + 4-aminobenzoate <=> 4-amino-4-deoxychorismate(1-) | intracellular | 4.1.3.38 | PBPRA1198 | -
MNXR30623_i: chorismate:L-glutamine aminotransferase | chorismate(2-) + L-glutamine zwitterion <=> 4-amino-4-deoxychorismate(1-) + L-glutamate | intracellular | 2.6.1.85 | PBPRA0288 or PBPRA2410 | -
MNXR36005_i: Tetrahydrofolyl-[Glu](n):L-glutamate gamma-ligase (ADP-forming) | Tetrahydrofolyl-[Glu](n) + ATP + L-glutamate <=> Tetrahydrofolyl-[Glu](n) + ADP + phosphate | intracellular | 6.3.2.17 | PBPRA2651 | -
MNXR55940_i: Tetrahydrofolate:L-glutamate gamma-ligase (ADP-forming) | ATP + (6S)-5,6,7,8-tetrahydrofolate + L-glutamate <=> a tetrahydrofolate-glutamate + ADP + phosphate | intracellular | 6.3.2.17 | PBPRA2651 | -
MNXR61132_i: GTP 8,9-lyase (cyclic pyranopterin monophosphate-forming) | H2O + GTP <=> diphosphate(3-) + cyclic pyranopterin monophosphate hydrate | intracellular | 4.1.99.18 | PBPRA1124 or PBPRA1125 | -
MNXR61133_i: R09395 | cyclic pyranopterin monophosphate hydrate + 2 a sulfur acceptor <=> Molybdopterin | intracellular | - | PBPRA1126 or PBPRA1127 | -
MNXR14707_i: 5,6,7,8-tetrahydrofolate:NADP+ oxidoreductase | 2 H(+) + 2 NADPH + folate <=> 2 NADP(+) + (6S)-5,6,7,8-tetrahydrofolate | intracellular | 1.5.1.3 | PBPRA0399 | -
MNXR8748_i: 7-aminomethyl-7-carbaguanine:NADP+ oxidoreductase | 3 H(+) + 7-cyano-7-deazaguanine + 2 NADPH <=> 7-ammoniomethyl-7-deazaguanine + 2 NADP(+) | intracellular | 1.7.1.13 | PBPRA2982 | -
MNXR59688_i: 2-Amino-4-hydroxy-6-(erythro-1,2,3-trihydroxypropyl) dihydropteridine triphosphate hydrolase | H(+) + H2O + 7,8-dihydroneopterin 3'-triphosphate(4-) <=> 2,5-Diamino-6-(5'-triphosphoryl-3',4'-trihydroxy-2'-oxopentyl)- amino-4-oxopyrimidine | intracellular | 3.5.4.16 | PBPRA2009 | -
MNXR59765_i: 2,5-Diaminopyrimidine nucleoside triphosphate mutase | H(+) + triaminopyrimidine triphosphate <=> 2,5-Diamino-6-(5'-triphosphoryl-3',4'-trihydroxy-2'-oxopentyl)- amino-4-oxopyrimidine | intracellular | 3.5.4.16 | PBPRA2009 | -
MNXR59148_i: GTP 8,9-hydrolase | H(+) + H2O + GTP <=> Formamidopyrimidine nucleoside triphosphate | intracellular | 3.5.4.16 | PBPRA2009 | -
MNXR59764_i: formamidopyrimidine nucleoside triphosphate amidohydrolase | H2O + Formamidopyrimidine nucleoside triphosphate <=> 2 H(+) + formate + triaminopyrimidine triphosphate | intracellular | 3.5.4.16 | PBPRA2009 | -
MNXR603_i: 2-Amino-4-hydroxy-6-(erythro-1,2,3-trihydroxypropyl) dihydropteridine triphosphate phosphohydrolase (alkaline optimum) | 3 H2O + 7,8-dihydroneopterin 3'-triphosphate(4-) <=> 2 H(+) + 3 phosphate + 7,8-dihydroneopterin | intracellular | 3.1.3.1 | PBPRB0359 | -
MNXR61298_i: 6-carboxy-5,6,7,8-tetrahydropterin ammonia-lyase | H(+) + 6-carboxy-5,6,7,8-tetrahydropterin <=> NH4(+) + 7-carboxy-7-deazaguanine | intracellular | 4.3.99.3 | PBPRA2333 | -
MNXR19155_i: 7-carboxy-7-carbaguanine:ammonia ligase (ADP-forming) | H(+) + H2O + 7-cyano-7-deazaguanine + ADP + phosphate <=> NH4(+) + ATP + 7-carboxy-7-deazaguanine | intracellular | 6.3.4.20 | PBPRA0968 | -